# De Novo Triacylglycerol Biosynthesis TG(16:1(9Z)/18:4(6Z,9Z,12Z,15Z)/22:4(7Z,10Z,13Z,16Z)) (SMP0065638, PW066648)

Organism: Mus musculus
Category: Metabolic
Propagated by homology from PW022456

## Description
A triglyceride (TG, triacylglycerol, TAG, or triacylglyceride) is an ester derived from glycerol and three fatty acids. Triglycerides are the main constituents of body fat in humans and other animals, as well as vegetable fat. They are also present in the blood to enable the bidirectional transference of adipose fat and blood glucose from the liver, and are a major component of human skin oils (Wikipedia). De novo biosynthesis of triglycerides is also known as the phosphatidic acid pathway, and it is mainly associated with the liver and adipose tissue. All membrane-localized enzymes are coloured dark green in the image. First, dihydroxyacetone phosphate (or glycerone phosphate) from glycolysis is used by the cytosolic enzyme glycerol-3-phosphate dehydrogenase [NAD(+)] to synthesize sn-glycerol 3-phosphate. Second, the mitochondrial outer membrane enzyme glycerol-3-phosphate acyltransferase esterifies an acyl-group to the sn-1 position of sn-glycerol 3-phosphate to form 1-acyl-sn-glycerol 3-phosphate (lysophosphatidic acid or LPA). The next three steps are localized to the endoplasmic reticulum membrane. The enzyme 1-acyl-sn-glycerol-3-phosphate acyltransferase converts LPA into phosphatidic acid (1,2-diacyl-sn-glycerol 3-phosphate) by esterifying an acyl-group to the sn-2 position of the glycerol backbone. Next, magnesium-dependent phosphatidate phosphatase catalyzes the conversion of phosphatidic acid into diacylglycerol. Last, the enzyme diacylglycerol O-acyltransferase synthesizes triacylglycerol from diacylglycerol and a fatty acyl-CoA.

## Reactions and transport
1. NADH + Dihydroxyacetone phosphate + Hydrogen Ion => NAD + Glycerol 3-phosphate; enzyme: Glycerol-3-phosphate dehydrogenase [NAD(+)], cytoplasmic (Gpd1)
2. Palmitoleyl-CoA + Glycerol 3-phosphate => Coenzyme A + LPA(16:1(9Z)/0:0); enzyme: Glycerol-3-phosphate acyltransferase 1, mitochondrial (Gpam)
3. Transport: LPA(16:1(9Z)/0:0) [Mitochondrial Outer Membrane] => LPA(16:1(9Z)/0:0) [Endoplasmic Reticulum Membrane]
4. LPA(16:1(9Z)/0:0) + Stearidonoyl-CoA => Coenzyme A + PA(16:1(9Z)/18:4(6Z,9Z,12Z,15Z)); enzyme: 1-acyl-sn-glycerol-3-phosphate acyltransferase beta (Agpat2)
5. PA(16:1(9Z)/18:4(6Z,9Z,12Z,15Z)) + Water => DG(16:1(9Z)/18:4(6Z,9Z,12Z,15Z)/0:0) + Phosphate; enzyme: Phosphatidate phosphatase LPIN1 (Lpin1)
6. DG(16:1(9Z)/18:4(6Z,9Z,12Z,15Z)/0:0) + Adrenoyl-CoA => Coenzyme A + TG(16:1(9Z)/18:4(6Z,9Z,12Z,15Z)/22:4(7Z,10Z,13Z,16Z)); enzyme: Diacylglycerol O-acyltransferase 1 (Dgat1)

## Linked pathways
Glycolysis via Dihydroxyacetone phosphate

## Proteins
Diacylglycerol O-acyltransferase 1 (Dgat1, Q9Z2A7); Glycerol-3-phosphate acyltransferase 1, mitochondrial (Gpam, Q61586); Phosphatidate phosphatase LPIN1 (Lpin1, Q91ZP3); 1-acyl-sn-glycerol-3-phosphate acyltransferase beta (Agpat2, Q8K3K7); Glycerol-3-phosphate dehydrogenase [NAD(+)], cytoplasmic (Gpd1, P13707)

## Metabolites
Adrenoyl-CoA; Coenzyme A; DG(16:1(9Z)/18:4(6Z,9Z,12Z,15Z)/0:0); Dihydroxyacetone phosphate; Glycerol 3-phosphate; Hydrogen Ion; LPA(16:1(9Z)/0:0); NAD; NADH; PA(16:1(9Z)/18:4(6Z,9Z,12Z,15Z)); Palmitoleyl-CoA; Phosphate; Stearidonoyl-CoA; TG(16:1(9Z)/18:4(6Z,9Z,12Z,15Z)/22:4(7Z,10Z,13Z,16Z)); Water

## References
PMID 8944226